Cardiolipin Biosynthesis CL(i-14:0/21:0/24:0/a-25:0) (SMP0253143)

Organism: Homo sapiens
Category: Metabolite Pathway / Metabolic

Summary:
Cardiolipin (CL) is an important component of the inner mitochondrial membrane where it constitutes about 20% of the total lipid composition. It is essential for the optimal function of numerous enzymes that are involved in mitochondrial energy metabolism (Wikipedia). Cardiolipin biosynthesis occurs mainly in the mitochondria, but there also exists an alternative synthesis route for CDP-diacylglycerol that takes place in the endoplasmic reticulum. This second route may supplement this pathway. All membrane-localized enzymes are coloured dark green in the image. First, dihydroxyacetone phosphate (or glycerone phosphate) from glycolysis is used by the cytosolic enzyme glycerol-3-phosphate dehydrogenase [NAD(+)] to synthesize sn-glycerol 3-phosphate. Second, the mitochondrial outer membrane enzyme glycerol-3-phosphate acyltransferase esterifies an acyl-group to the sn-1 position of sn-glycerol 3-phosphate to form 1-acyl-sn-glycerol 3-phosphate (lysophosphatidic acid or LPA). Third, the enzyme 1-acyl-sn-glycerol-3-phosphate acyltransferase converts LPA into phosphatidic acid (PA or 1,2-diacyl-sn-glycerol 3-phosphate) by esterifying an acyl-group to the sn-2 position of the glycerol backbone. PA is then transferred to the inner mitochondrial membrane to continue cardiolipin synthesis. Fourth, magnesium-dependent phosphatidate cytidylyltransferase catalyzes the conversion of PA into CDP-diacylglycerol. Fifth, CDP-diacylglycerol--glycerol-3-phosphate 3-phosphatidyltransferase synthesizes phosphatidylglycerophosphate (PGP). Sixth, phosphatidylglycerophosphatase and protein-tyrosine phosphatase dephosphorylates PGP to form phosphatidylglycerol (PG). Last, cardiolipin synthase catalyzes the synthesis of cardiolipin by transferring a phosphatidyl group from a second CDP-diacylglycerol to PG. It requires a divalent metal cation cofactor.

Proteins:
Glycerol-3-phosphate dehydrogenase [NAD(+)], cytoplasmic (GPD1, P21695); 1-Acyl-sn-glycerol-3-phosphate acyltransferase epsilon (AGPAT5, Q9NUQ2); Phosphatidate cytidylyltransferase 2 (CDS2, O95674); CDP-diacylglycerol--glycerol-3-phosphate 3-phosphatidyltransferase, mitochondrial (PGS1, Q32NB8); Phosphatidylglycerophosphatase and protein-tyrosine phosphatase 1 (PTPMT1, Q8WUK0); Cardiolipin synthase (CRLS1, Q9UJA2); Glycerol-3-phosphate acyltransferase

Genes in the diagram:
GPAM

Metabolites:
Coenzyme A; Cytidine monophosphate; Cytidine triphosphate; Dihydroxyacetone phosphate; Glycerol 3-phosphate; Heneicosanoyl-CoA; Hydrogen Ion; Isotetradecanoyl-CoA; LysoPA(i-14:0/0:0); NAD; NADH; PG(16:0/16:0); Phosphate; Pyrophosphate; Water

Reactions among these elements:
1. Dihydroxyacetone phosphate + NADH => Glycerol 3-phosphate + NAD; catalysed by Glycerol-3-phosphate dehydrogenase [NAD(+)], cytoplasmic (GPD1)
2. Isotetradecanoyl-CoA + Glycerol 3-phosphate => Coenzyme A + LysoPA(i-14:0/0:0); catalysed by Glycerol-3-phosphate acyltransferase (GPAM)

References:
PMID 16678169, PMID 21173190, PMID 22409430, PMID 16460752, PMID 24549054, PMID 7772607, PMID 14702039, PMID 17974005